A KEGG organism pathway
Organism: Halomonas sp. DN3 (Prokaryotes > Bacteria > other Gammaproteobacteria > Halomonas)
Derived from the reference map by orthology, which does not show that the pathway is active here.
Only part of this genome's gene assignments is listed here.

Reaction sequence 1 (genes listed for only part of it):
(1) L-Aspartate => 4-Phospho-L-aspartate. Reaction R00480.
(2) 4-Phospho-L-aspartate => L-Aspartate 4-semialdehyde. L-Aspartate 4-semialdehyde + Orthophosphate + NADP+ <=> 4-Phospho-L-aspartate + NADPH + H+ (R02291, EC 1.2.1.11). Catalysed by aspartate-semialdehyde dehydrogenase: asd (NKF27_12155).
(3) L-Aspartate 4-semialdehyde => (2S,4S)-4-Hydroxy-2,3,4,5-tetrahydrodipicolinate. L-Aspartate 4-semialdehyde + Pyruvate <=> (2S,4S)-4-Hydroxy-2,3,4,5-tetrahydrodipicolinate + H2O (R10147, EC 4.3.3.7). Catalysed by 4-hydroxy-tetrahydrodipicolinate synthase: dapA (NKF27_16350).
(4) (2S,4S)-4-Hydroxy-2,3,4,5-tetrahydrodipicolinate => 2,3,4,5-Tetrahydrodipicolinate. 2,3,4,5-Tetrahydrodipicolinate + NAD+ + H2O <=> (2S,4S)-4-Hydroxy-2,3,4,5-tetrahydrodipicolinate + NADH + H+ (R04198, EC 1.17.1.8). Catalysed by 4-hydroxy-tetrahydrodipicolinate reductase: dapB (NKF27_01125). Alternatively: 2,3,4,5-Tetrahydrodipicolinate + NADP+ + H2O <=> (2S,4S)-4-Hydroxy-2,3,4,5-tetrahydrodipicolinate + NADPH + H+ (R04199, EC 1.17.1.8). Catalysed by 4-hydroxy-tetrahydrodipicolinate reductase: dapB.
(5) 2,3,4,5-Tetrahydrodipicolinate => N-Succinyl-2-L-amino-6-oxoheptanedioate. Succinyl-CoA + 2,3,4,5-Tetrahydrodipicolinate + H2O <=> CoA + N-Succinyl-2-L-amino-6-oxoheptanedioate (R04365, EC 2.3.1.117). Catalysed by 2,3,4,5-tetrahydropyridine-2,6-dicarboxylate N-succinyltransferase: dapD (NKF27_17245).
(6) N-Succinyl-2-L-amino-6-oxoheptanedioate <=> N-Succinyl-LL-2,6-diaminoheptanedioate. N-Succinyl-LL-2,6-diaminoheptanedioate + 2-Oxoglutarate <=> N-Succinyl-2-L-amino-6-oxoheptanedioate + L-Glutamate (R04475, EC 2.6.1.17). Catalysed by N-succinyldiaminopimelate aminotransferase: dapC (NKF27_17235).
(7) N-Succinyl-LL-2,6-diaminoheptanedioate => LL-2,6-Diaminoheptanedioate. N-Succinyl-LL-2,6-diaminoheptanedioate + H2O <=> Succinate + LL-2,6-Diaminoheptanedioate (R02734, EC 3.5.1.18). Catalysed by succinyl-diaminopimelate desuccinylase: dapE (NKF27_17250).
(8) LL-2,6-Diaminoheptanedioate <=> meso-2,6-Diaminoheptanedioate (R02735, EC 5.1.1.7). Catalysed by diaminopimelate epimerase: dapF (NKF27_00735).
(9) meso-2,6-Diaminoheptanedioate => L-Lysine. Reaction R00451.

Further reactions:
  meso-2,6-Diaminoheptanedioate => UDP-N-acetylmuramoyl-L-alanyl-gamma-D-glutamyl-meso-2,6-diaminopimelate. ATP + UDP-N-acetylmuramoyl-L-alanyl-D-glutamate + meso-2,6-Diaminoheptanedioate <=> ADP + Orthophosphate + UDP-N-acetylmuramoyl-L-alanyl-gamma-D-glutamyl-meso-2,6-diaminopimelate (R02788, EC 6.3.2.13). Catalysed by UDP-N-acetylmuramoyl-L-alanyl-D-glutamate--2,6-diaminopimelate ligase: NKF27_07805.
  UDP-N-acetylmuramoyl-L-alanyl-gamma-D-glutamyl-meso-2,6-diaminopimelate => UDP-N-acetylmuramoyl-L-alanyl-D-glutamyl-6-carboxy-L-lysyl-D-alanyl-D-alanine. ATP + UDP-N-acetylmuramoyl-L-alanyl-gamma-D-glutamyl-meso-2,6-diaminopimelate + D-Alanyl-D-alanine <=> ADP + Orthophosphate + UDP-N-acetylmuramoyl-L-alanyl-D-glutamyl-6-carboxy-L-lysyl-D-alanyl-D-alanine (R04617, EC 6.3.2.10). Catalysed by UDP-N-acetylmuramoyl-tripeptide--D-alanyl-D-alanine ligase: NKF27_07810.

Name of this pathway: Lysine biosynthesis - Halomonas sp. DN3
KEGG pathway hadn00300
Class: Metabolism > Amino acid metabolism

Modules complete in this genome:
  Lysine biosynthesis, succinyl-DAP pathway, aspartate => lysine (M00016)
